A KEGG organism pathway
Organism: Flaviflexus salsibiostraticola (Prokaryotes > Bacteria > Actinomycetota > Flaviflexus) (part 1 of 2)
Projected from a reference pathway through KEGG orthologs, so not all of it need apply to this organism.

Reaction sequence 1
Step 1: Pyruvate <=> (S)-2-Acetolactate. (S)-2-Acetolactate + CO2 <=> 2 Pyruvate (R00226, EC 2.2.1.6). Catalysed by acetolactate synthase I/II/III large subunit: EJO69_05495; acetolactate synthase I/III small subunit: ilvN (EJO69_05490).
Step 2: (S)-2-Acetolactate <=> 3-Hydroxy-3-methyl-2-oxobutanoic acid (R05071, EC 1.1.1.86). Catalysed by ketol-acid reductoisomerase: ilvC (EJO69_05485).
Step 3: 3-Hydroxy-3-methyl-2-oxobutanoic acid <=> (R)-2,3-Dihydroxy-3-methylbutanoate. (R)-2,3-Dihydroxy-3-methylbutanoate + NADP+ <=> 3-Hydroxy-3-methyl-2-oxobutanoic acid + NADPH + H+ (R04440, EC 1.1.1.86). Catalysed by ketol-acid reductoisomerase: ilvC.
* Alternative to steps 2-3: (S)-2-Acetolactate => (R)-2,3-Dihydroxy-3-methylbutanoate. (R)-2,3-Dihydroxy-3-methylbutanoate + NADP+ <=> (S)-2-Acetolactate + NADPH + H+ (R04439, EC 1.1.1.86). Catalysed by ketol-acid reductoisomerase: ilvC.
Step 4: (R)-2,3-Dihydroxy-3-methylbutanoate <=> 3-Methyl-2-oxobutanoic acid. (R)-2,3-Dihydroxy-3-methylbutanoate <=> 3-Methyl-2-oxobutanoic acid + H2O (R04441, EC 4.2.1.9). Catalysed by dihydroxy-acid dehydratase: ilvD (EJO69_03350), EJO69_05510.
Step 5: 3-Methyl-2-oxobutanoic acid <=> L-Valine. L-Valine + 2-Oxoglutarate <=> 3-Methyl-2-oxobutanoic acid + L-Glutamate (R01214, EC 2.6.1.42). Catalysed by branched-chain amino acid aminotransferase: EJO69_05475.
Step 6: New starting compound: 2-Oxobutanoate <=> (S)-2-Aceto-2-hydroxybutanoate. Pyruvate + 2-Oxobutanoate <=> (S)-2-Aceto-2-hydroxybutanoate + CO2 (R08648, EC 2.2.1.6). Catalysed by acetolactate synthase I/II/III large subunit: EJO69_05495; acetolactate synthase I/III small subunit: ilvN.
Step 7: (S)-2-Aceto-2-hydroxybutanoate <=> (R)-3-Hydroxy-3-methyl-2-oxopentanoate (R05069, EC 1.1.1.86). Catalysed by ketol-acid reductoisomerase: ilvC.
Step 8: (R)-3-Hydroxy-3-methyl-2-oxopentanoate <=> (R)-2,3-Dihydroxy-3-methylpentanoate. (R)-2,3-Dihydroxy-3-methylpentanoate + NADP+ <=> (R)-3-Hydroxy-3-methyl-2-oxopentanoate + NADPH + H+ (R05068, EC 1.1.1.86). Catalysed by ketol-acid reductoisomerase: ilvC.
Step 9: (R)-2,3-Dihydroxy-3-methylpentanoate <=> (S)-3-Methyl-2-oxopentanoic acid. (R)-2,3-Dihydroxy-3-methylpentanoate <=> (S)-3-Methyl-2-oxopentanoic acid + H2O (R05070, EC 4.2.1.9). Catalysed by dihydroxy-acid dehydratase: ilvD, EJO69_05510.
Step 10: (S)-3-Methyl-2-oxopentanoic acid <=> L-Isoleucine. L-Isoleucine + 2-Oxoglutarate <=> (S)-3-Methyl-2-oxopentanoic acid + L-Glutamate (R02199, EC 2.6.1.42). Catalysed by branched-chain amino acid aminotransferase: EJO69_05475.

Reaction sequence 2
Step 1: 5-Phospho-alpha-D-ribose 1-diphosphate <=> 1-(5-Phospho-D-ribosyl)-ATP. 1-(5-Phospho-D-ribosyl)-ATP + Diphosphate <=> ATP + 5-Phospho-alpha-D-ribose 1-diphosphate (R01071, EC 2.4.2.17). Catalysed by ATP phosphoribosyltransferase: EJO69_02420.
Step 2: 1-(5-Phospho-D-ribosyl)-ATP <=> Phosphoribosyl-AMP. 1-(5-Phospho-D-ribosyl)-ATP + H2O <=> Phosphoribosyl-AMP + Diphosphate (R04035, EC 3.6.1.31). Catalysed by phosphoribosyl-ATP pyrophosphohydrolase: EJO69_02415.
Step 3: Phosphoribosyl-AMP <=> 5-(5-Phospho-D-ribosylaminoformimino)-1-(5-phosphoribosyl)-imidazole-4-carboxamide. Phosphoribosyl-AMP + H2O <=> 5-(5-Phospho-D-ribosylaminoformimino)-1-(5-phosphoribosyl)-imidazole-4-carboxamide (R04037, EC 3.5.4.19). Catalysed by phosphoribosyl-AMP cyclohydrolase: hisI (EJO69_03215).
Step 4: 5-(5-Phospho-D-ribosylaminoformimino)-1-(5-phosphoribosyl)-imidazole-4-carboxamide <=> N-(5'-Phospho-D-1'-ribulosylformimino)-5-amino-1-(5''-phospho-D-ribosyl)-4-imidazolecarboxamide (R04640, EC 5.3.1.16). Catalysed by phosphoribosyl isomerase A: priA (EJO69_03555).
Step 5: N-(5'-Phospho-D-1'-ribulosylformimino)-5-amino-1-(5''-phospho-D-ribosyl)-4-imidazolecarboxamide <=> D-erythro-1-(Imidazol-4-yl)glycerol 3-phosphate. N-(5'-Phospho-D-1'-ribulosylformimino)-5-amino-1-(5''-phospho-D-ribosyl)-4-imidazolecarboxamide + L-Glutamine <=> D-erythro-1-(Imidazol-4-yl)glycerol 3-phosphate + 1-(5'-Phosphoribosyl)-5-amino-4-imidazolecarboxamide + L-Glutamate (R04558, EC 4.3.2.10). Catalysed by imidazole glycerol-phosphate synthase subunit HisF: hisF (EJO69_03220); imidazole glycerol-phosphate synthase subunit HisH: hisH (EJO69_03560).
Step 6: D-erythro-1-(Imidazol-4-yl)glycerol 3-phosphate <=> 3-(Imidazol-4-yl)-2-oxopropyl phosphate. D-erythro-1-(Imidazol-4-yl)glycerol 3-phosphate <=> 3-(Imidazol-4-yl)-2-oxopropyl phosphate + H2O (R03457, EC 4.2.1.19). Catalysed by imidazoleglycerol-phosphate dehydratase: hisB (EJO69_03570).
Step 7: 3-(Imidazol-4-yl)-2-oxopropyl phosphate <=> L-Histidinol phosphate. L-Histidinol phosphate + 2-Oxoglutarate <=> 3-(Imidazol-4-yl)-2-oxopropyl phosphate + L-Glutamate (R03243, EC 2.6.1.9). Catalysed by histidinol-phosphate aminotransferase: EJO69_03575, hisC (EJO69_07840).
Step 8: L-Histidinol phosphate <=> L-Histidinol. L-Histidinol phosphate + H2O <=> L-Histidinol + Orthophosphate (R03013, EC 3.1.3.15). Catalysed by histidinol-phosphatase: hisN (EJO69_06140).
Step 9: L-Histidinol <=> L-Histidinal. L-Histidinol + NAD+ <=> L-Histidinal + NADH + H+ (R03012, EC 1.1.1.23). Catalysed by histidinol dehydrogenase: hisD (EJO69_03595).
Step 10: L-Histidinal <=> L-Histidine. L-Histidinal + H2O + NAD+ <=> L-Histidine + NADH + H+ (R01163, EC 1.1.1.23). Catalysed by histidinol dehydrogenase: hisD.

Reaction sequence 3
Step 1: L-Aspartate <=> 4-Phospho-L-aspartate. ATP + L-Aspartate <=> ADP + 4-Phospho-L-aspartate (R00480, EC 2.7.2.4). Catalysed by aspartate kinase: EJO69_09485.
Step 2: 4-Phospho-L-aspartate <=> L-Aspartate 4-semialdehyde. L-Aspartate 4-semialdehyde + Orthophosphate + NADP+ <=> 4-Phospho-L-aspartate + NADPH + H+ (R02291, EC 1.2.1.11). Catalysed by aspartate-semialdehyde dehydrogenase: EJO69_09490.
Step 3: L-Aspartate 4-semialdehyde <=> (2S,4S)-4-Hydroxy-2,3,4,5-tetrahydrodipicolinate. L-Aspartate 4-semialdehyde + Pyruvate <=> (2S,4S)-4-Hydroxy-2,3,4,5-tetrahydrodipicolinate + H2O (R10147, EC 4.3.3.7). Catalysed by 4-hydroxy-tetrahydrodipicolinate synthase: dapA (EJO69_00310).
Step 4: (2S,4S)-4-Hydroxy-2,3,4,5-tetrahydrodipicolinate <=> 2,3,4,5-Tetrahydrodipicolinate. 2,3,4,5-Tetrahydrodipicolinate + NAD+ + H2O <=> (2S,4S)-4-Hydroxy-2,3,4,5-tetrahydrodipicolinate + NADH + H+ (R04198, EC 1.17.1.8). Catalysed by 4-hydroxy-tetrahydrodipicolinate reductase: EJO69_00300. Alternatively: 2,3,4,5-Tetrahydrodipicolinate + NADP+ + H2O <=> (2S,4S)-4-Hydroxy-2,3,4,5-tetrahydrodipicolinate + NADPH + H+ (R04199, EC 1.17.1.8). Catalysed by 4-hydroxy-tetrahydrodipicolinate reductase: EJO69_00300.
Step 5: 2,3,4,5-Tetrahydrodipicolinate <=> LL-2,6-Diaminoheptanedioate. LL-2,6-Diaminoheptanedioate + 2-Oxoglutarate <=> 2,3,4,5-Tetrahydrodipicolinate + L-Glutamate + H2O (R07613, EC 2.6.1.83). Catalysed by LL-diaminopimelate aminotransferase: EJO69_00100.
Step 6: LL-2,6-Diaminoheptanedioate <=> meso-2,6-Diaminoheptanedioate (R02735, EC 5.1.1.7). Catalysed by diaminopimelate epimerase: EJO69_00095, EJO69_00390.
Step 7: meso-2,6-Diaminoheptanedioate <=> L-Lysine. meso-2,6-Diaminoheptanedioate <=> L-Lysine + CO2 (R00451, EC 4.1.1.20). Catalysed by diaminopimelate decarboxylase: lysA (EJO69_06055).

Reaction sequence 4
Step 1: Acetyl-CoA <=> Acetoacetyl-CoA. 2 Acetyl-CoA <=> CoA + Acetoacetyl-CoA (R00238, EC 2.3.1.9). Catalysed by acetyl-CoA C-acetyltransferase: EJO69_08555.
Step 2: Acetoacetyl-CoA + Acetyl-CoA <=> (S)-3-Hydroxy-3-methylglutaryl-CoA. (S)-3-Hydroxy-3-methylglutaryl-CoA + CoA <=> Acetyl-CoA + H2O + Acetoacetyl-CoA (R01978, EC 2.3.3.10). Catalysed by hydroxymethylglutaryl-CoA synthase: EJO69_10220.
Step 3: (S)-3-Hydroxy-3-methylglutaryl-CoA <=> (R)-Mevalonate. (R)-Mevalonate + CoA + 2 NADP+ <=> (S)-3-Hydroxy-3-methylglutaryl-CoA + 2 NADPH + 2 H+ (R02082, EC 1.1.1.34). Catalysed by hydroxymethylglutaryl-CoA reductase (NADPH): EJO69_10215.
Step 4: (R)-Mevalonate <=> (R)-5-Phosphomevalonate. ATP + (R)-Mevalonate <=> ADP + (R)-5-Phosphomevalonate (R02245, EC 2.7.1.36). Catalysed by mevalonate kinase: mvk (EJO69_10195).
Step 5: (R)-5-Phosphomevalonate <=> (R)-5-Diphosphomevalonate. ATP + (R)-5-Phosphomevalonate <=> ADP + (R)-5-Diphosphomevalonate (R03245, EC 2.7.4.2). Catalysed by phosphomevalonate kinase: EJO69_10205.
Step 6: (R)-5-Diphosphomevalonate <=> Isopentenyl diphosphate. ATP + (R)-5-Diphosphomevalonate <=> ADP + Orthophosphate + Isopentenyl diphosphate + CO2 (R01121, EC 4.1.1.33). Catalysed by diphosphomevalonate decarboxylase: mvaD (EJO69_10200).
Step 7: Isopentenyl diphosphate <=> Dimethylallyl diphosphate (R01123, EC 5.3.3.2). Catalysed by isopentenyl-diphosphate Delta-isomerase: EJO69_10210.

Reaction sequence 5
Step 1: L-Aspartate <=> 4-Phospho-L-aspartate. Reaction R00480 (EJO69_09485), as in step 1 of reaction sequence 3.
Step 2: 4-Phospho-L-aspartate <=> L-Aspartate 4-semialdehyde. Reaction R02291 (EJO69_09490), as in step 2 of reaction sequence 3.
Step 3: L-Aspartate 4-semialdehyde <=> L-Homoserine. L-Homoserine + NAD+ <=> L-Aspartate 4-semialdehyde + NADH + H+ (R01773, EC 1.1.1.3). Catalysed by homoserine dehydrogenase: EJO69_06050. Alternatively: L-Homoserine + NADP+ <=> L-Aspartate 4-semialdehyde + NADPH + H+ (R01775, EC 1.1.1.3). Catalysed by homoserine dehydrogenase: EJO69_06050.
Step 4: L-Homoserine <=> O-Phospho-L-homoserine. ATP + L-Homoserine <=> ADP + O-Phospho-L-homoserine (R01771, EC 2.7.1.39). Catalysed by homoserine kinase: EJO69_06040.
Step 5: O-Phospho-L-homoserine <=> L-Threonine. O-Phospho-L-homoserine + H2O <=> L-Threonine + Orthophosphate (R01466, EC 4.2.3.1). Catalysed by threonine synthase: EJO69_04815, EJO69_06045.

Reaction sequence 6
Step 1: L-Valine <=> 3-Methyl-2-oxobutanoic acid. Reaction R01214 (EJO69_05475), as in step 5 of reaction sequence 1.
Step 2: 3-Methyl-2-oxobutanoic acid <=> 2-Dehydropantoate. 5,10-Methylenetetrahydrofolate + 3-Methyl-2-oxobutanoic acid + H2O <=> Tetrahydrofolate + 2-Dehydropantoate (R01226, EC 2.1.2.11). Catalysed by 3-methyl-2-oxobutanoate hydroxymethyltransferase: panB (EJO69_01085).
Step 3: 2-Dehydropantoate <=> (R)-Pantoate. (R)-Pantoate + NADP+ <=> 2-Dehydropantoate + NADPH + H+ (R02472, EC 1.1.1.169). Catalysed by 2-dehydropantoate 2-reductase: EJO69_11225.
Step 4: New starting compound: L-Aspartate <=> beta-Alanine. L-Aspartate <=> beta-Alanine + CO2 (R00489, EC 4.1.1.11). Catalysed by aspartate 1-decarboxylase: EJO69_06675.
Step 5: (R)-Pantoate + beta-Alanine <=> Pantothenate. ATP + (R)-Pantoate + beta-Alanine <=> AMP + Diphosphate + Pantothenate (R02473, EC 6.3.2.1). Catalysed by pantoate--beta-alanine ligase: EJO69_06680.

Reaction sequence 7
Step 1: 3-Methyl-2-oxobutanoic acid + Acetyl-CoA <=> alpha-Isopropylmalate. alpha-Isopropylmalate + CoA <=> Acetyl-CoA + 3-Methyl-2-oxobutanoic acid + H2O (R01213, EC 2.3.3.13). Catalysed by 2-isopropylmalate synthase: leuA (EJO69_03610), EJO69_05470.
Step 2: alpha-Isopropylmalate <=> (2R,3S)-3-Isopropylmalate. alpha-Isopropylmalate <=> 2-Isopropylmaleate + H2O (R03968, EC 4.2.1.33). Catalysed by 3-isopropylmalate/(R)-2-methylmalate dehydratase large subunit: leuC (EJO69_04180); 3-isopropylmalate/(R)-2-methylmalate dehydratase small subunit: leuD (EJO69_04175). Then: (2R,3S)-3-Isopropylmalate <=> 2-Isopropylmaleate + H2O (R04001, EC 4.2.1.33). Catalysed by 3-isopropylmalate/(R)-2-methylmalate dehydratase large subunit: leuC; 3-isopropylmalate/(R)-2-methylmalate dehydratase small subunit: leuD.
Step 3: (2R,3S)-3-Isopropylmalate => 4-Methyl-2-oxopentanoate. (2R,3S)-3-Isopropylmalate + NAD+ <=> (2S)-2-Isopropyl-3-oxosuccinate + NADH + H+ (R04426, EC 1.1.1.85). Catalysed by 3-isopropylmalate dehydrogenase: EJO69_05480. Then: 4-Methyl-2-oxopentanoate + CO2 <=> (2S)-2-Isopropyl-3-oxosuccinate (R01652). Non-enzymatic.

Reaction sequence 8
Step 1: D-Glucose 1-phosphate <=> dTDP-glucose. dTTP + D-Glucose 1-phosphate <=> Diphosphate + dTDP-glucose (R02328, EC 2.7.7.24). Catalysed by glucose-1-phosphate thymidylyltransferase: rfbA (EJO69_11570).
Step 2: dTDP-glucose <=> dTDP-4-oxo-6-deoxy-D-glucose. dTDP-glucose <=> dTDP-4-oxo-6-deoxy-D-glucose + H2O (R06513, EC 4.2.1.46). Catalysed by dTDP-glucose 4,6-dehydratase: rfbB (EJO69_11355).
Step 3: dTDP-4-oxo-6-deoxy-D-glucose <=> dTDP-4-dehydro-beta-L-rhamnose (R06514, EC 5.1.3.13). Catalysed by dTDP-4-dehydrorhamnose 3,5-epimerase: EJO69_11560; dTDP-4-dehydrorhamnose 3,5-epimerase/reductase: EJO69_02195.
Step 4: dTDP-4-dehydro-beta-L-rhamnose <=> dTDP-L-rhamnose. dTDP-L-rhamnose + NADP+ <=> dTDP-4-dehydro-beta-L-rhamnose + NADPH + H+ (R02777, EC 1.1.1.133). Catalysed by dTDP-4-dehydrorhamnose reductase: rfbD (EJO69_11565); dTDP-4-dehydrorhamnose 3,5-epimerase/reductase: EJO69_02195.

Reaction sequence 9
Step 1: Dimethylallyl diphosphate + Isopentenyl diphosphate <=> Geranyl diphosphate. Dimethylallyl diphosphate + Isopentenyl diphosphate <=> Diphosphate + Geranyl diphosphate (R01658, EC 2.5.1.1). Catalysed by geranylgeranyl diphosphate synthase, type I: EJO69_01300; geranylgeranyl diphosphate synthase, type II: EJO69_05195.
Step 2: Geranyl diphosphate + Isopentenyl diphosphate <=> trans,trans-Farnesyl diphosphate. Geranyl diphosphate + Isopentenyl diphosphate <=> Diphosphate + trans,trans-Farnesyl diphosphate (R02003, EC 2.5.1.10). Catalysed by geranylgeranyl diphosphate synthase, type I: EJO69_01300; geranylgeranyl diphosphate synthase, type II: EJO69_05195.
Step 3: trans,trans-Farnesyl diphosphate + Isopentenyl diphosphate <=> Geranylgeranyl diphosphate. trans,trans-Farnesyl diphosphate + Isopentenyl diphosphate <=> Diphosphate + Geranylgeranyl diphosphate (R02061, EC 2.5.1.29). Catalysed by geranylgeranyl diphosphate synthase, type I: EJO69_01300; geranylgeranyl diphosphate synthase, type II: EJO69_05195.

Reaction sequence 10
Step 1: L-Serine <=> O-Acetyl-L-serine. L-Serine + Acetyl-CoA <=> O-Acetyl-L-serine + CoA (R00586, EC 2.3.1.30). Catalysed by serine O-acetyltransferase: cysE (EJO69_05220).
Step 2: O-Acetyl-L-serine + Hydrogen sulfide <=> L-Cysteine. O-Acetyl-L-serine + Hydrogen sulfide <=> L-Cysteine + Acetate (R00897, EC 2.5.1.47). Catalysed by cysteine synthase: cysK (EJO69_05215).

Reaction sequence 11 (genes listed for only part of it)
Step 1: L-Glutamate <=> L-Glutamyl-tRNA(Glu). tRNA(Glu) + L-Glutamate + ATP <=> L-Glutamyl-tRNA(Glu) + Diphosphate + AMP (R05578, EC 6.1.1.17). Catalysed by glutamyl-tRNA synthetase: EJO69_04240, EJO69_07475.
Step 2: L-Glutamyl-tRNA(Glu) <=> (S)-4-Amino-5-oxopentanoate. L-Glutamyl-tRNA(Glu) + NADPH + H+ <=> (S)-4-Amino-5-oxopentanoate + tRNA(Glu) + NADP+ (R04109, EC 1.2.1.70). Catalysed by glutamyl-tRNA reductase: EJO69_07185.
Step 3: (S)-4-Amino-5-oxopentanoate <=> 5-Aminolevulinate. 5-Aminolevulinate <=> (S)-4-Amino-5-oxopentanoate (R02272, EC 5.4.3.8). Catalysed by glutamate-1-semialdehyde 2,1-aminomutase: hemL (EJO69_07215).
Step 4: 5-Aminolevulinate <=> Porphobilinogen. 2 5-Aminolevulinate <=> Porphobilinogen + 2 H2O (R00036, EC 4.2.1.24). Catalysed by porphobilinogen synthase: hemB (EJO69_07210).
Step 5: Porphobilinogen <=> Hydroxymethylbilane. 4 Porphobilinogen + H2O <=> Hydroxymethylbilane + 4 Ammonia (R00084, EC 2.5.1.61). Catalysed by hydroxymethylbilane synthase: EJO69_07165, EJO69_07200.
Step 6: Hydroxymethylbilane <=> Uroporphyrinogen III. Hydroxymethylbilane <=> Uroporphyrinogen III + H2O (R03165, EC 4.2.1.75). Catalysed by uroporphyrinogen-III synthase: EJO69_07205.
Step 7: Uroporphyrinogen III <=> Coproporphyrinogen III. Uroporphyrinogen III <=> Coproporphyrinogen III + 4 CO2 (R03197, EC 4.1.1.37). Catalysed by uroporphyrinogen decarboxylase: hemE (EJO69_07190).
Step 8: Coproporphyrinogen III <=> Protoporphyrinogen IX. Reaction R03220 or R06895. No gene is listed for this step.
Step 9: Protoporphyrinogen IX <=> Protoporphyrin. Protoporphyrinogen IX + 3 Oxygen <=> Protoporphyrin + 3 Hydrogen peroxide (R03222, EC 1.3.3.4). Catalysed by protoporphyrinogen/coproporphyrinogen III oxidase: EJO69_07195.
Step 10: Protoporphyrin <=> Heme. Protoporphyrin + Fe2+ <=> Heme + 2 H+ (R00310, EC 4.98.1.1). Catalysed by protoporphyrin/coproporphyrin ferrochelatase: EJO69_07180.

Reaction sequence 12 (genes listed for only part of it)
Step 1: GTP <=> 2,5-Diamino-6-(5-phospho-D-ribosylamino)pyrimidin-4(3H)-one. GTP + 4 H2O <=> Formate + 2,5-Diamino-6-(5-phospho-D-ribosylamino)pyrimidin-4(3H)-one + 2 Orthophosphate (R00425, EC 3.5.4.25). Catalysed by 3,4-dihydroxy 2-butanone 4-phosphate synthase / GTP cyclohydrolase II: ribA (EJO69_08675).
Step 2: 2,5-Diamino-6-(5-phospho-D-ribosylamino)pyrimidin-4(3H)-one <=> 5-Amino-6-(5'-phosphoribosylamino)uracil. 2,5-Diamino-6-(5-phospho-D-ribosylamino)pyrimidin-4(3H)-one + H2O <=> 5-Amino-6-(5'-phosphoribosylamino)uracil + Ammonia (R03459, EC 3.5.4.26). Catalysed by diaminohydroxyphosphoribosylaminopyrimidine deaminase / 5-amino-6-(5-phosphoribosylamino)uracil reductase: ribD (EJO69_08665).
Step 3: 5-Amino-6-(5'-phosphoribosylamino)uracil <=> 5-Amino-6-(5'-phospho-D-ribitylamino)uracil. 5-Amino-6-(5'-phospho-D-ribitylamino)uracil + NADP+ <=> 5-Amino-6-(5'-phosphoribosylamino)uracil + NADPH + H+ (R03458, EC 1.1.1.193). Catalysed by diaminohydroxyphosphoribosylaminopyrimidine deaminase / 5-amino-6-(5-phosphoribosylamino)uracil reductase: ribD.
Step 4: 5-Amino-6-(5'-phospho-D-ribitylamino)uracil <=> 5-Amino-6-(1-D-ribitylamino)uracil. Reaction R07280. No gene is listed for this step.
Step 5: New starting compound: D-Ribulose 5-phosphate <=> L-3,4-Dihydroxybutan-2-one 4-phosphate. D-Ribulose 5-phosphate <=> L-3,4-Dihydroxybutan-2-one 4-phosphate + Formate (R07281, EC 4.1.99.12). Catalysed by 3,4-dihydroxy 2-butanone 4-phosphate synthase / GTP cyclohydrolase II: ribA.
Step 6: 5-Amino-6-(1-D-ribitylamino)uracil + L-3,4-Dihydroxybutan-2-one 4-phosphate <=> 6,7-Dimethyl-8-(D-ribityl)lumazine. 5-Amino-6-(1-D-ribitylamino)uracil + L-3,4-Dihydroxybutan-2-one 4-phosphate <=> 6,7-Dimethyl-8-(D-ribityl)lumazine + 2 H2O + Orthophosphate (R04457, EC 2.5.1.78). Catalysed by 6,7-dimethyl-8-ribityllumazine synthase: EJO69_08680.
Step 7: 6,7-Dimethyl-8-(D-ribityl)lumazine <=> Riboflavin. 2 6,7-Dimethyl-8-(D-ribityl)lumazine <=> Riboflavin + 5-Amino-6-(1-D-ribitylamino)uracil (R00066, EC 2.5.1.9). Catalysed by riboflavin synthase: EJO69_08670.
Step 8: Riboflavin <=> FMN. ATP + Riboflavin <=> ADP + FMN (R00549, EC 2.7.1.26). Catalysed by riboflavin kinase / FMN adenylyltransferase: EJO69_00285.
Step 9: FMN <=> FAD. ATP + FMN <=> Diphosphate + FAD (R00161, EC 2.7.7.2). Catalysed by riboflavin kinase / FMN adenylyltransferase: EJO69_00285.

Reaction sequence 13 (genes listed for only part of it)
Step 1: D-Glyceraldehyde 3-phosphate + Pyruvate <=> 1-Deoxy-D-xylulose 5-phosphate. Pyruvate + D-Glyceraldehyde 3-phosphate <=> 1-Deoxy-D-xylulose 5-phosphate + CO2 (R05636, EC 2.2.1.7). Catalysed by 1-deoxy-D-xylulose-5-phosphate synthase: dxs (EJO69_01810).
Step 2: 1-Deoxy-D-xylulose 5-phosphate <=> 2-C-Methyl-D-erythritol 4-phosphate. 2-C-Methyl-D-erythritol 4-phosphate + NADP+ <=> 1-Deoxy-D-xylulose 5-phosphate + NADPH + H+ (R05688, EC 1.1.1.267). Catalysed by 1-deoxy-D-xylulose-5-phosphate reductoisomerase: EJO69_00165.
Step 3: 2-C-Methyl-D-erythritol 4-phosphate <=> 4-(Cytidine 5'-diphospho)-2-C-methyl-D-erythritol. 2-C-Methyl-D-erythritol 4-phosphate + CTP <=> 4-(Cytidine 5'-diphospho)-2-C-methyl-D-erythritol + Diphosphate (R05633, EC 2.7.7.60). Catalysed by 2-C-methyl-D-erythritol 4-phosphate cytidylyltransferase: EJO69_09315.
Step 4: 4-(Cytidine 5'-diphospho)-2-C-methyl-D-erythritol <=> 2-Phospho-4-(cytidine 5'-diphospho)-2-C-methyl-D-erythritol. Reaction R05634. No gene is listed for this step.
Step 5: 2-Phospho-4-(cytidine 5'-diphospho)-2-C-methyl-D-erythritol <=> 2-C-Methyl-D-erythritol 2,4-cyclodiphosphate. 2-Phospho-4-(cytidine 5'-diphospho)-2-C-methyl-D-erythritol <=> 2-C-Methyl-D-erythritol 2,4-cyclodiphosphate + CMP (R05637, EC 4.6.1.12). Catalysed by 2-C-methyl-D-erythritol 2,4-cyclodiphosphate synthase: EJO69_09320.
Step 6: 2-C-Methyl-D-erythritol 2,4-cyclodiphosphate <=> 1-Hydroxy-2-methyl-2-butenyl 4-diphosphate. 2-C-Methyl-D-erythritol 2,4-cyclodiphosphate + 2 Reduced ferredoxin <=> 1-Hydroxy-2-methyl-2-butenyl 4-diphosphate + H2O + 2 Oxidized ferredoxin (R08689, EC 1.17.7.1). Catalysed by (E)-4-hydroxy-3-methylbut-2-enyl-diphosphate synthase: EJO69_00180. Alternatively: 1-Hydroxy-2-methyl-2-butenyl 4-diphosphate + H2O + Oxidized flavodoxin <=> 2-C-Methyl-D-erythritol 2,4-cyclodiphosphate + Reduced flavodoxin (R10859, EC 1.17.7.3). Catalysed by (E)-4-hydroxy-3-methylbut-2-enyl-diphosphate synthase: EJO69_00180.
Step 7: 1-Hydroxy-2-methyl-2-butenyl 4-diphosphate <=> Isopentenyl diphosphate. 1-Hydroxy-2-methyl-2-butenyl 4-diphosphate + 2 Reduced ferredoxin + 2 H+ <=> Isopentenyl diphosphate + 2 Oxidized ferredoxin + H2O (R05884, EC 1.17.7.4). Catalysed by 4-hydroxy-3-methylbut-2-en-1-yl diphosphate reductase: EJO69_10675.
Step 8: Isopentenyl diphosphate <=> Dimethylallyl diphosphate. Reaction R01123 (EJO69_10210), as in step 7 of reaction sequence 4.

Reaction sequence 14 (genes listed for only part of it)
Step 1: Chorismate <=> Isochorismate (R01717, EC 5.4.4.2). Catalysed by menaquinone-specific isochorismate synthase: EJO69_06250.
Step 2: Isochorismate <=> 2-Succinyl-5-enolpyruvyl-6-hydroxy-3-cyclohexene-1-carboxylate. Isochorismate + 2-Oxoglutarate <=> 2-Succinyl-5-enolpyruvyl-6-hydroxy-3-cyclohexene-1-carboxylate + CO2 (R08165, EC 2.2.1.9). Catalysed by 2-succinyl-5-enolpyruvyl-6-hydroxy-3-cyclohexene-1-carboxylate synthase: menD (EJO69_06260).
Step 3: 2-Succinyl-5-enolpyruvyl-6-hydroxy-3-cyclohexene-1-carboxylate <=> (1R,6R)-6-Hydroxy-2-succinylcyclohexa-2,4-diene-1-carboxylate. Reaction R08166. No gene is listed for this step.
Step 4: (1R,6R)-6-Hydroxy-2-succinylcyclohexa-2,4-diene-1-carboxylate <=> 2-Succinylbenzoate. 2-Succinylbenzoate + H2O <=> (1R,6R)-6-Hydroxy-2-succinylcyclohexa-2,4-diene-1-carboxylate (R04031, EC 4.2.1.113). Catalysed by o-succinylbenzoate synthase: EJO69_06265.
Step 5: 2-Succinylbenzoate <=> 2-Succinylbenzoyl-CoA. ATP + 2-Succinylbenzoate + CoA <=> AMP + Diphosphate + 2-Succinylbenzoyl-CoA (R04030, EC 6.2.1.26). Catalysed by o-succinylbenzoate---CoA ligase: EJO69_06275.
Step 6: 2-Succinylbenzoyl-CoA <=> 1,4-Dihydroxy-2-naphthoyl-CoA. 2-Succinylbenzoyl-CoA <=> 1,4-Dihydroxy-2-naphthoyl-CoA + H2O (R07263, EC 4.1.3.36). Catalysed by naphthoate synthase: EJO69_06270.
Step 7: 1,4-Dihydroxy-2-naphthoyl-CoA <=> 1,4-Dihydroxy-2-naphthoate. Reaction R07262. No gene is listed for this step.
Step 8: 1,4-Dihydroxy-2-naphthoate + all-trans-Polyprenyl diphosphate <=> Demethylmenaquinol. all-trans-Polyprenyl diphosphate + 1,4-Dihydroxy-2-naphthoate <=> Demethylmenaquinol + Diphosphate + CO2 (R10757, EC 2.5.1.74). Catalysed by 1,4-dihydroxy-2-naphthoate polyprenyltransferase: EJO69_06280.
Step 9: Demethylmenaquinol <=> Menaquinol. Demethylmenaquinol + S-Adenosyl-L-methionine <=> Menaquinol + S-Adenosyl-L-homocysteine (R09736, EC 2.1.1.163). Catalysed by demethylmenaquinone methyltransferase / 2-methoxy-6-polyprenyl-1,4-benzoquinol methylase: EJO69_06245.

Reaction sequence 15 (genes listed for only part of it)
Step 1: Phosphoenolpyruvate + D-Erythrose 4-phosphate <=> 2-Dehydro-3-deoxy-D-arabino-heptonate 7-phosphate. Phosphoenolpyruvate + D-Erythrose 4-phosphate + H2O <=> 2-Dehydro-3-deoxy-D-arabino-heptonate 7-phosphate + Orthophosphate (R01826, EC 2.5.1.54). Catalysed by 3-deoxy-7-phosphoheptulonate synthase: EJO69_01280.
Step 2: 2-Dehydro-3-deoxy-D-arabino-heptonate 7-phosphate <=> 3-Dehydroquinate. 2-Dehydro-3-deoxy-D-arabino-heptonate 7-phosphate <=> 3-Dehydroquinate + Orthophosphate (R03083, EC 4.2.3.4). Catalysed by shikimate kinase / 3-dehydroquinate synthase: aroB (EJO69_02305).
Step 3: 3-Dehydroquinate <=> 3-Dehydroshikimate. 3-Dehydroquinate <=> 3-Dehydroshikimate + H2O (R03084, EC 4.2.1.10). Catalysed by 3-dehydroquinate dehydratase I: aroD (EJO69_09280).
Step 4: 3-Dehydroshikimate <=> Shikimate. Reaction R02413. No gene is listed for this step.
Step 5: Shikimate <=> Shikimate 3-phosphate. ATP + Shikimate <=> ADP + Shikimate 3-phosphate (R02412, EC 2.7.1.71). Catalysed by shikimate kinase: EJO69_02310; shikimate kinase / 3-dehydroquinate synthase: aroB.
Step 6: Shikimate 3-phosphate <=> 5-O-(1-Carboxyvinyl)-3-phosphoshikimate. Phosphoenolpyruvate + Shikimate 3-phosphate <=> Orthophosphate + 5-O-(1-Carboxyvinyl)-3-phosphoshikimate (R03460, EC 2.5.1.19). Catalysed by 3-phosphoshikimate 1-carboxyvinyltransferase: aroA (EJO69_06130).
Step 7: 5-O-(1-Carboxyvinyl)-3-phosphoshikimate <=> Chorismate. 5-O-(1-Carboxyvinyl)-3-phosphoshikimate <=> Chorismate + Orthophosphate (R01714, EC 4.2.3.5). Catalysed by chorismate synthase: EJO69_02300.

Reaction sequence 16
Step 1: Chorismate <=> Anthranilate. Chorismate + Ammonia <=> Anthranilate + Pyruvate + H2O (R00985, EC 4.1.3.27). Catalysed by anthranilate synthase component I: EJO69_03210. Alternatively: Chorismate + L-Glutamine <=> Anthranilate + Pyruvate + L-Glutamate (R00986, EC 4.1.3.27). Catalysed by anthranilate synthase component I: EJO69_03210.
Step 2: Anthranilate <=> N-(5-Phospho-D-ribosyl)anthranilate. N-(5-Phospho-D-ribosyl)anthranilate + Diphosphate <=> Anthranilate + 5-Phospho-alpha-D-ribose 1-diphosphate (R01073, EC 2.4.2.18). Catalysed by anthranilate phosphoribosyltransferase: trpD (EJO69_01255).
Step 3: N-(5-Phospho-D-ribosyl)anthranilate <=> 1-(2-Carboxyphenylamino)-1-deoxy-D-ribulose 5-phosphate (R03509, EC 5.3.1.24). Catalysed by phosphoribosyl isomerase A: priA.
Step 4: 1-(2-Carboxyphenylamino)-1-deoxy-D-ribulose 5-phosphate <=> Indoleglycerol phosphate. 1-(2-Carboxyphenylamino)-1-deoxy-D-ribulose 5-phosphate <=> Indoleglycerol phosphate + CO2 + H2O (R03508, EC 4.1.1.48). Catalysed by indole-3-glycerol phosphate synthase: trpC (EJO69_03200).
Step 5: Indoleglycerol phosphate <=> L-Tryptophan. L-Serine + Indoleglycerol phosphate <=> L-Tryptophan + D-Glyceraldehyde 3-phosphate + H2O (R02722, EC 4.2.1.20). Catalysed by tryptophan synthase alpha chain: EJO69_03190; tryptophan synthase beta chain: trpB (EJO69_03195).

Reaction sequence 17 (genes listed for only part of it)
Step 1: D-Glucose 1-phosphate <=> ADP-glucose. ATP + D-Glucose 1-phosphate <=> Diphosphate + ADP-glucose (R00948, EC 2.7.7.27). Catalysed by glucose-1-phosphate adenylyltransferase: glgC (EJO69_01500), EJO69_04810.
Step 2: ADP-glucose <=> Amylose. Reaction R02421. No gene is listed for this step.
Step 3: Amylose <=> Starch (R02110, EC 2.4.1.18). Catalysed by 1,4-alpha-glucan branching enzyme: glgB (EJO69_05910).
Step 4: Starch <=> Maltodextrin. Starch + n H2O <=> (n+1) Maltodextrin (R11261, EC 3.2.1.68). Catalysed by isoamylase: glgX (EJO69_01845), glgX (EJO69_05885).
Step 5: Maltodextrin <=> 1-alpha-D-[(1->4)-alpha-D-Glucosyl](n-1)-alpha-D-glucopyranoside (R01824, EC 5.4.99.15). Catalysed by (1->4)-alpha-D-glucan 1-alpha-D-glucosylmutase: treY (EJO69_01840).
Step 6: 1-alpha-D-[(1->4)-alpha-D-Glucosyl](n-1)-alpha-D-glucopyranoside <=> alpha,alpha-Trehalose. 1-alpha-D-[(1->4)-alpha-D-Glucosyl](n-1)-alpha-D-glucopyranoside + H2O <=> alpha,alpha-Trehalose + Maltodextrin (R11256, EC 3.2.1.141). Catalysed by maltooligosyltrehalose trehalohydrolase: treZ (EJO69_01835).

Reaction sequence 18 (genes listed for only part of it)
Step 1: Ammonia <=> L-Glutamine. ATP + L-Glutamate + Ammonia <=> ADP + Orthophosphate + L-Glutamine (R00253, EC 6.3.1.2). Catalysed by glutamine synthetase: glnA (EJO69_01090), glnA (EJO69_01110).
Step 2: L-Glutamine <=> Carbamoyl phosphate. 2 ATP + L-Glutamine + HCO3- + H2O <=> 2 ADP + Orthophosphate + L-Glutamate + Carbamoyl phosphate (R00575, EC 6.3.5.5). Catalysed by carbamoyl-phosphate synthase large subunit: EJO69_02345; carbamoyl-phosphate synthase small subunit: EJO69_02340.
Step 3: Carbamoyl phosphate <=> L-Citrulline. Carbamoyl phosphate + L-Ornithine <=> Orthophosphate + L-Citrulline (R01398, EC 2.1.3.3). Catalysed by ornithine carbamoyltransferase: argF (EJO69_10265).
Step 4: L-Citrulline <=> N-(L-Arginino)succinate. ATP + L-Citrulline + L-Aspartate <=> AMP + Diphosphate + N-(L-Arginino)succinate (R01954, EC 6.3.4.5). Catalysed by argininosuccinate synthase: EJO69_03395.
Step 5: N-(L-Arginino)succinate <=> L-Arginine. N-(L-Arginino)succinate <=> Fumarate + L-Arginine (R01086, EC 4.3.2.1). Catalysed by argininosuccinate lyase: argH (EJO69_03340).
Step 6: L-Arginine <=> CO2 + Ammonia. Reaction R13308. No gene is listed for this step.

Reaction sequence 19 (genes listed for only part of it)
Step 1: Acetyl-CoA + Oxaloacetate <=> Citrate. Citrate + CoA <=> Acetyl-CoA + H2O + Oxaloacetate (R00351, EC 2.3.3.1). Catalysed by citrate synthase: EJO69_08095.
Step 2: Citrate <=> cis-Aconitate. Citrate <=> cis-Aconitate + H2O (R01325, EC 4.2.1.3). Catalysed by aconitate hydratase: acnA (EJO69_01450).
Step 3: cis-Aconitate <=> Isocitrate. Isocitrate <=> cis-Aconitate + H2O (R01900, EC 4.2.1.3). Catalysed by aconitate hydratase: acnA.
Step 4: Isocitrate <=> Glyoxylate. Reaction R00479. No gene is listed for this step.
Step 5: Acetyl-CoA + Glyoxylate => (S)-Malate. Reaction R00472 or R00473 then R10612. No gene is listed for this step.
Step 6: (S)-Malate <=> Oxaloacetate. (S)-Malate + NAD+ <=> Oxaloacetate + NADH + H+ (R00342, EC 1.1.1.37). Catalysed by malate dehydrogenase: EJO69_04620.

Reaction sequence 20
Step 1: Chorismate <=> Prephenate (R01715, EC 5.4.99.5). Catalysed by chorismate mutase: EJO69_05120.
Step 2: Prephenate <=> Phenylpyruvate. Prephenate <=> Phenylpyruvate + H2O + CO2 (R01373, EC 4.2.1.51). Catalysed by prephenate dehydratase: pheA (EJO69_08860).
Step 3: Phenylpyruvate <=> L-Phenylalanine. L-Phenylalanine + 2-Oxoglutarate <=> Phenylpyruvate + L-Glutamate (R00694, EC 2.6.1.1, 2.6.1.9). Catalysed by aspartate aminotransferase: EJO69_11795; histidinol-phosphate aminotransferase: EJO69_03575, hisC.

Further reactions
* OPC8-CoA <=> trans-2-Enoyl-OPC8-CoA. OPC8-CoA + FAD <=> trans-2-Enoyl-OPC8-CoA + FADH2 (R07888, EC 1.3.3.6). Catalysed by acyl-CoA oxidase: EJO69_08545.
* OPC6-CoA <=> trans-2-Enoyl-OPC6-CoA. OPC6-CoA + FAD <=> trans-2-Enoyl-OPC6-CoA + FADH2 (R07892, EC 1.3.3.6). Catalysed by acyl-CoA oxidase: EJO69_08545.
* OPC4-CoA <=> trans-2-Enoyl-OPC4-CoA. OPC4-CoA + FAD <=> trans-2-Enoyl-OPC4-CoA + FADH2 (R07896, EC 1.3.3.6). Catalysed by acyl-CoA oxidase: EJO69_08545.
* 2,3-Dimethyl-5-phytylquinol <=> gamma-Tocopherol (R07502, EC 5.5.1.24). Catalysed by tocopherol cyclase: EJO69_11060.
* 2-Methyl-6-phytylquinol <=> delta-Tocopherol (R07503, EC 5.5.1.24). Catalysed by tocopherol cyclase: EJO69_11060.
* 6-Geranylgeranyl-2,3-dimethylbenzene-1,4-diol <=> gamma-Tocotrienol. gamma-Tocotrienol <=> 6-Geranylgeranyl-2,3-dimethylbenzene-1,4-diol (R10624, EC 5.5.1.24). Catalysed by tocopherol cyclase: EJO69_11060.
* 6-Geranylgeranyl-2-methylbenzene-1,4-diol <=> delta-Tocotrienol. delta-Tocotrienol <=> 6-Geranylgeranyl-2-methylbenzene-1,4-diol (R10623, EC 5.5.1.24). Catalysed by tocopherol cyclase: EJO69_11060.
* D-Ribulose 1,5-bisphosphate <=> 2-Phosphoglycolate + 3-Phospho-D-glycerate. D-Ribulose 1,5-bisphosphate + Oxygen <=> 3-Phospho-D-glycerate + 2-Phosphoglycolate (R03140, EC 4.1.1.39). Catalysed by ribulose-bisphosphate carboxylase large chain: EJO69_12225.
* 2-Phosphoglycolate <=> Glycolate. 2-Phosphoglycolate + H2O <=> Glycolate + Orthophosphate (R01334, EC 3.1.3.18). Catalysed by phosphoglycolate phosphatase: EJO69_00760, EJO69_04410.
* Glyoxylate + L-Glutamate <=> 2-Oxoglutarate + Glycine. Glycine + 2-Oxoglutarate <=> Glyoxylate + L-Glutamate (R00372, EC 2.6.1.-). Catalysed by 2-aminoadipate transaminase: EJO69_08220.
* Glycine <=> L-Serine. 5,10-Methylenetetrahydrofolate + Glycine + H2O <=> Tetrahydrofolate + L-Serine (R00945, EC 2.1.2.1). Catalysed by glycine hydroxymethyltransferase: EJO69_04605.
* Glycine <=> Ammonia. Glycine + Tetrahydrofolate + NAD+ <=> 5,10-Methylenetetrahydrofolate + Ammonia + CO2 + NADH + H+ (R01221, EC 1.4.1.27). Catalysed by glycine cleavage system P protein (glycine dehydrogenase): gcvP (EJO69_01320); dihydrolipoyl dehydrogenase: lpdA (EJO69_01135); glycine cleavage system T protein (aminomethyltransferase): gcvT (EJO69_01310); glycine cleavage system H protein: EJO69_01315.
* 2-Methoxy-6-all-trans-polyprenyl-1,4-benzoquinol <=> 5-Methoxy-2-methyl-3-(all-trans-polyprenyl)benzene-1,4-diol. S-Adenosyl-L-methionine + 2-Methoxy-6-all-trans-polyprenyl-1,4-benzoquinol <=> S-Adenosyl-L-homocysteine + 5-Methoxy-2-methyl-3-(all-trans-polyprenyl)benzene-1,4-diol (R09737, EC 2.1.1.201). Catalysed by demethylmenaquinone methyltransferase / 2-methoxy-6-polyprenyl-1,4-benzoquinol methylase: EJO69_06245.
* D-Fructose 6-phosphate <=> D-Mannose 6-phosphate. D-Mannose 6-phosphate <=> D-Fructose 6-phosphate (R00772, EC 5.3.1.8). Catalysed by mannose-6-phosphate isomerase: manA (EJO69_09630).
* D-Mannose 6-phosphate <=> D-Mannose 1-phosphate (R01818, EC 5.4.2.8). Catalysed by phosphomannomutase: EJO69_04545.

The pathway described above: Biosynthesis of secondary metabolites - Flaviflexus salsibiostraticola
KEGG pathway fsl01110
Class: Pathway map
